Glycolysis/gluconeogenesis in Aeromonas dhakensis SSU
Subsystem of AGORA2 Aeromonas dhakensis SSU, a genome-scale metabolic model of Aeromonas dhakensis SSU, version 2.01. It holds 37 reactions and 57 genes.

- H2O + Salicin 6-phosphate → 2-(Hydroxymethyl)phenol + D-Glucose 6-phosphate in the cytosol. 6-phospho-beta-glucosidase (EC 3.2.1.86), encoded by HMPREF1171_RS07190.
- D-Glucose 6-phosphate ⇌ beta-D-glucose 6-phosphate in the cytosol. alpha-D-Glucose 6-phosphate ketol-isomerase (EC 5.3.1.9), encoded by HMPREF1171_RS18410 or WP_005307466.1.
- beta-D-glucose 6-phosphate ⇌ D-Fructose 6-phosphate in the cytosol. beta-D-Glucose 6-phosphate ketol-isomerase (EC 5.3.1.9), encoded by WP_005307466.1 or HMPREF1171_RS18410.
- ATP + D-Fructose 6-phosphate → ADP + D-Fructose 1,6-bisphosphate + H+ in the cytosol. Phosphofructokinase (EC 2.7.1.11), encoded by 1073377.4.1176_22.peg.
- D-Fructose 1,6-bisphosphate ⇌ Dihydroxyacetone phosphate + Glyceraldehyde 3-phosphate in the cytosol. Fructose-Bisphosphate Aldolase (EC 4.1.2.13), encoded by 1073377.4.4407_5.peg.
- Dihydroxyacetone phosphate ⇌ Glyceraldehyde 3-phosphate in the cytosol. Triose-Phosphate Isomerase (EC 5.3.1.1), encoded by 1073377.4.1177_45.peg or 1073377.4.171_45.peg.
- Glyceraldehyde 3-phosphate + NAD+ + phosphate ⇌ 3-Phospho-D-glyceroyl phosphate + H+ + NADH in the cytosol. Glyceraldehyde-3-Phosphate Dehydrogenase (EC 1.2.1.12, 1.2.1.59), encoded by 1073377.4.2541_11.peg or 1073377.4.2882_11.peg.
- 3-Phospho-D-glyceroyl phosphate + H2O → 3-Phospho-D-glycerate + H+ + phosphate in the cytosol. Acylphosphatase (EC 3.6.1.7), encoded by HMPREF1171_RS06520.
- 3-Phospho-D-glycerate + ATP ⇌ 3-Phospho-D-glyceroyl phosphate + ADP in the cytosol. Phosphoglycerate Kinase (EC 2.7.2.3), encoded by 1073377.4.4406_30.peg.
- Glyceraldehyde 3-phosphate + NADP+ + phosphate ⇌ 3-Phospho-D-glyceroyl phosphate + H+ + NADPH in the cytosol. D-Glyceraldehyde-3-phosphate:NADP+ oxidoreductase(phosphorylating) (EC 1.2.1.13, 1.2.1.59), encoded by 1073377.4.110_15.peg.
- D-Glycerate 2-phosphate ⇌ 3-Phospho-D-glycerate in the cytosol. Phosphoglycerate Mutase (EC 5.4.2.1, 5.4.2.11, 5.4.2.12), encoded by 1073377.4.1198_33.peg.
- D-Fructose 1,6-bisphosphate + H2O → D-Fructose 6-phosphate + phosphate in the cytosol. Fructose-Bisphosphatase (EC 3.1.3.11), encoded by 1073377.4.1534_8.peg or 1073377.4.4020_10.peg.
- D-Glucose 6-phosphate ⇌ D-Fructose 6-phosphate in the cytosol. Glucose-6-Phosphate Isomerase (EC 5.3.1.9), encoded by 1073377.4.3716_27.peg.
- D-Glucose 1-phosphate ⇌ D-Glucose 6-phosphate in the cytosol. Phosphoglucomutase (EC 5.4.2.2, 5.4.2.5, 5.4.2.8), encoded by HMPREF1171_RS03140.
- H2O + Salicin 6-phosphate → 2-(Hydroxymethyl)phenol + beta-D-glucose 6-phosphate in the cytosol. Salicin 6 phosphate glucohydrolase (EC 3.2.1.86), encoded by HMPREF1171_RS07190 or HMPREF1171_RS07190.
- Arbutin 6-phosphate + H2O → D-Glucose 6-phosphate + Hydroquinone in the cytosol. Arbutin 6-phosphate glucohydrolase (EC 3.2.1.86), encoded by HMPREF1171_RS07190.
- Arbutin 6-phosphate + H2O → beta-D-glucose 6-phosphate + Hydroquinone in the cytosol. Arbutin 6-phosphate glucohydrolase (EC 3.2.1.86), encoded by HMPREF1171_RS07190 or HMPREF1171_RS07190.
- Ethanol + NAD+ ⇌ Acetaldehyde + H+ + NADH in the cytosol. alcohol dehydrogenase (ethanol) (EC 1.1.1.1, 1.1.1.71), encoded by (WP_005302939.1 or HMPREF1171_RS02985 or HMPREF1171_RS08710 or HMPREF1171_RS02760 or WP_005298966.1) or (HMPREF1171_RS02760 or HMPREF1171_RS08710 or HMPREF1171_RS02985 or WP_005302939.1 or WP_005298966.1).
- Acetaldehyde + H2O + NAD+ → Acetate + 2 H+ + NADH in the cytosol. Aldehyde Dehydrogenase (Acetaldehyde, NAD) (EC 1.2.1.3, 1.2.1.5), encoded by WP_005298627.1 or HMPREF1171_RS18815 or HMPREF1171_RS01720 or WP_005298516.1 or HMPREF1171_RS03000.
- Acetate + ATP + CoA → Acetyl-CoA + AMP + Diphosphate in the cytosol. Acetyl Coenzyme A Synthetase (EC 6.2.1.1), encoded by WP_005298042.1 or HMPREF1171_RS00610.
- S-Acetyldihydrolipoamide + CoA ⇌ Acetyl-CoA + dihydrolipoamide in the cytosol. pyruvate dehydrogenase (dihydrolipoamide) reversible (EC 2.3.1.12), encoded by HMPREF1171_RS15290.
- dihydrolipoamide + NAD+ → H+ + lipoamide + NADH in the cytosol. pyruvate dehydrogenase (dihydrolipoamide dehydrogenase) (EC 1.8.1.4), encoded by HMPREF1171_RS15285 or HMPREF1171_RS15285 or WP_005305259.1.
- D-Glyceraldehyde + H2O + NAD+ → D-glycerate + 2 H+ + NADH in the cytosol. aldehyde dehydrogenase D glyceraldehyde NAD, encoded by HMPREF1171_RS03000 or WP_005298516.1 or HMPREF1171_RS01720 or WP_005298627.1 or HMPREF1171_RS18815.
- 6-Phospho-beta-D-glucosyl-(1,4)-D-glucose + H2O → D-Glucose 6-phosphate + D-glucose in the cytosol. 6-phospho-beta-glucosidase (EC 3.2.1.86), encoded by HMPREF1171_RS07190 or HMPREF1171_RS07190.
- beta D-glucose ⇌ D-glucose in the cytosol. aldose 1-epimerase (glucose), reversible (EC 5.1.3.3), encoded by HMPREF1171_RS14125 or HMPREF1171_RS16715.
- ATP + D-glucose → ADP + D-Glucose 6-phosphate + H+ in the cytosol. Hexokinase (D-Glucose:ATP) (EC 2.7.1.1, 2.7.1.2), encoded by HMPREF1171_RS02270 or WP_005298734.1.
- D-Glycerate 2-phosphate ⇌ H2O + Phosphoenolpyruvate in the cytosol. Enolase (EC 4.2.1.11), encoded by 1073377.4.4448_3.peg.
- ADP + H+ + Phosphoenolpyruvate → ATP + Pyruvate in the cytosol. Pyruvate Kinase (EC 2.7.1.40), encoded by 1073377.4.2250_36.peg or 1073377.4.448_36.peg.
- L-lactate + NAD+ ⇌ H+ + NADH + Pyruvate in the cytosol. L-Lactate Dehydrogenase (EC 1.1.1.27), no gene assigned.
- ATP + phosphate + Pyruvate → AMP + H+ + Phosphoenolpyruvate + Diphosphate in the cytosol. Pyruvate,phosphate dikinase. (EC 2.7.9.1), encoded by WP_005306665.1.
- ATP + H2O + Pyruvate → AMP + 2 H+ + Phosphoenolpyruvate + phosphate in the cytosol. phosphoenolpyruvate synthase (EC 2.7.9.2), encoded by HMPREF1171_RS09275 or WP_029305769.1 or HMPREF1171_RS16955.
- ATP + D-Fructose 1-phosphate → ADP + D-Fructose 1,6-bisphosphate + H+ in the cytosol. fructose-1-phosphate kinase (EC 2.7.1.56), encoded by (unknown gene and (HMPREF1171_RS06000 or WP_005300618.1)) or (HMPREF1171_RS16710 or WP_005306510.1).
- ATP + D-Glucose 1-phosphate + H+ → ADP alpha-D-glucoside(2-) + Diphosphate in the cytosol. glucose-1-phosphate adenylyltransferase (EC 2.7.7.27), encoded by unknown gene and (HMPREF1171_RS08040 or WP_005302634.1 or HMPREF1171_RS15005 or WP_005301813.1 or HMPREF1171_RS09535 or WP_005305468.1).
- ATP + beta D-glucose → ADP + beta-D-glucose 6-phosphate + H+ in the cytosol. ATPD-glucose 6-phosphotransferase (EC 2.7.1.1), encoded by HMPREF1171_RS02270 or WP_005298734.1.
- 3-Phospho-D-erythronate ⇌ H2O + Phosphoenol-4-deoxy-3-tetrulosonate in the cytosol. 3-Phospho-D-erythronate hydro-lyase, encoded by WP_005308373.1 or HMPREF1171_RS20200.
- ATP + D-Tagatose 6-phosphate → ADP + H+ + D-Tagatose 1,6-biphosphate in the cytosol. Phosphofructokinase (EC 2.7.1.11), encoded by (unknown gene and (HMPREF1171_RS06000 or WP_005300618.1)) or HMPREF1171_RS05830 or (HMPREF1171_RS16710 or WP_005306510.1).
- 3-(ADP)-2-phosphoglycerate + H2O ⇌ 3-(ADP)-glycerate + H+ + phosphate in the cytosol. 3-(ADP)-2-phosphoglycerate phosphohydrolase, encoded by WP_005308510.1.